Organism: Saccharomyces cerevisiae
Category: Metabolite Pathway / Metabolic

## Description
The biosynthesis of cardiolipin (CL) begins in the endoplasmic reticulum. Glycerone phosphate interacts with an NADPH resulting in the release of NADP and glycerol 3-phosphate. Glycerol 3-phosphate reacts with glycerol-3-phosphate O-acyltransferase resulting in the release of 1-acyl-sn-glycerol 3-phosphate (lysophosphatidic acid or LysoPA). The resulting compound reacts with an acyl-CoA via lysophosphatidate acyltransferase, resulting in the release of a phosphatidic acid (PA or 1,2-diacyl-sn-glycerol 3-phosphate). Phosphatidic acid is transported to the mitochondrial outer membrane. Once in, it gets transported into the mitochondrial inner membrane. The phosphatidic acid reacts with cytidine triphosphate through a phosphatidate cytidyltransferase resulting in the release of a CDP-diacylglycerol (CDP-DG). The resulting compound reacts with a glycerol 3-phosphate through a CDP-diacylglycerol-glycerol-3-phosphate 3-phosphatidyltransferase resulting in the release of cytidine monophosphate and phosphatidylglycerophosphate (PGP). PGP reacts with phosphatidylglycerophosphatase GEP4 resulting in the release of phosphatidylglycerol (PG). PG reacts with a CDP-DG through a cardiolipin synthase resulting in the release of CL and cytidine monophosphate. Cardiolipin remodelling begins with the removal of an acyl chain to form 1-monolysocardiolipin (1-MLCL) via the lipase Cld1p. This is followed by the enzyme Taz1p transferring an acyl chain from a phospholipid (e.g. phosphatidylcholine) to reform cardiolipin.

## Steps
1. Hydrogen Ion + Glycerone phosphate + NADPH => NADP + Glycerol 3-phosphate
2. (2E)-Hexadecenoyl-CoA + Glycerol 3-phosphate => Coenzyme A + 1-palmitoylglycerol 3-phosphate; enzyme: Glycerol-3-phosphate O-acyltransferase (GPT2, SCT1)
3. Palmityl-CoA + 1-palmitoylglycerol 3-phosphate => Coenzyme A + PA(15:1(9Z)/20:0); enzyme: oleoyl-CoA: lysophosphatidate acyltransferase (LOA1, ALE1, TGL4, SLC1, TGL5)
4. Transport: PA(15:1(9Z)/20:0) [Endoplasmic Reticulum] => PA(15:1(9Z)/20:0) [Mitochondrial Outer Membrane]; transporter: ERMES COMPLEX (MMM1, MDM12, MDM10, MDM34)
5. Transport: PA(15:1(9Z)/20:0) [Mitochondrial Outer Membrane] => PA(15:1(9Z)/20:0) [Inner Membrane]; transporter: Ups1/Mdm35p heterodimer (UPS1, MDM35)
6. Cytidine triphosphate + Hydrogen Ion + PA(15:1(9Z)/20:0) => CDP-DG(15:1(9Z)/20:0) + Pyrophosphate; enzyme: Phosphatidate cytidylyltransferase (CDS1, TAM41); EC 2.7.7.41
7. CDP-DG(15:1(9Z)/20:0) + Glycerol 3-phosphate => Cytidine monophosphate + PGP(15:1(9Z)/20:0) + Hydrogen Ion; enzyme: CDP-diacylglycerol--glycerol-3-phosphate 3-phosphatidyltransferase (PGS1); EC 2.7.8.5
8. Water + PGP(15:1(9Z)/20:0) => PG(15:1(9Z)/20:0) + Phosphate; enzyme: Phosphatidylglycerophosphatase GEP4, mitochondrial (GEP4); EC 3.1.3.27
9. PG(15:1(9Z)/20:0) + CDP-DG(15:1(11Z)/20:0) => Cytidine monophosphate + CL(15:1(9Z)/20:0/15:1(11Z)/20:0) + Hydrogen Ion; enzyme: Cardiolipin synthase (CMP-forming) (CRD1); EC 2.7.8.41
10. CL(15:1(9Z)/20:0/15:1(11Z)/20:0) => CL(15:1(9Z)/20:0/15:1(11Z)/20:0) (the change is not specified)
11. CL(15:1(9Z)/20:0/15:1(11Z)/20:0) => 1-MLCL(0:0/16:0/16:0/16:0); enzyme: lipase Cldp1 (CENPK1137D_3078)
12. 1-MLCL(0:0/16:0/16:0/16:0) => 2-MLCL(16:0/16:0/16:0/0:0)
13. 2-MLCL(16:0/16:0/16:0/0:0) => 2-MLCL(16:0/16:0/16:0/0:0) (the change is not specified)
14. 2-MLCL(16:0/16:0/16:0/0:0) => CL(15:1(9Z)/20:0/15:1(11Z)/20:0); enzyme: transacylase Taz1p (CENPK1137D_1833)

## Proteins
Glycerol-3-phosphate O-acyltransferase 2 (GPT2, P36148); Glycerol-3-phosphate O-acyltransferase 1 (SCT1, P32784); acyl-CoA:lyso-phospholipid acyltransferase (ALE1, Q08548); Probable 1-acyl-sn-glycerol-3-phosphate acyltransferase (SLC1, P33333); Lipase 4 (TGL4, P36165); Lysophosphatidic acid:oleoyl-CoA acyltransferase 1 (LOA1, Q06508); Lipase 5 (TGL5, Q12043); CDP-diacylglycerol--glycerol-3-phosphate 3-phosphatidyltransferase (PGS1, P25578); Phosphatidate cytidylyltransferase, mitochondrial (TAM41, P53230); Phosphatidylglycerophosphatase GEP4, mitochondrial (GEP4, P38812); Protein UPS1, mitochondrial (UPS1, Q05776); Mitochondrial distribution and morphology protein 34 (MDM34, P53083); Phosphatidate cytidylyltransferase (CDS1, P38221); Mitochondrial distribution and morphology protein 35 (MDM35, O60200); Maintenance of mitochondrial morphology protein 1 (MMM1, P41800); Mitochondrial distribution and morphology protein 10 (MDM10, P18409); Mitochondrial distribution and morphology protein 12 (MDM12, Q92328); Cardiolipin synthase (CMP-forming) (CRD1, Q07560); lipase Cldp1 (CENPK1137D_3078, N1P9W4); transacylase Taz1p (CENPK1137D_1833, N1NWI7)

## Metabolites
(2E)-Hexadecenoyl-CoA; 1-MLCL(0:0/16:0/16:0/16:0); 1-palmitoylglycerol 3-phosphate; 2-MLCL(16:0/16:0/16:0/0:0); CDP-DG(15:1(11Z)/20:0); CDP-DG(15:1(9Z)/20:0); CL(15:1(9Z)/20:0/15:1(11Z)/20:0); Coenzyme A; Cytidine monophosphate; Cytidine triphosphate; Glycerol 3-phosphate; Glycerone phosphate; Hydrogen Ion; NADP; NADPH; PA(15:1(9Z)/20:0); PG(15:1(9Z)/20:0); PGP(15:1(9Z)/20:0); Palmityl-CoA; Phosphate; Pyrophosphate; Water

## References
PMID 8196651, PMID 7961476, PMID 15210723, PMID 7476212, PMID 8789261, PMID 9169874, PMID 11544256, PMID 8196765, PMID 24374639, PMID 7608137, PMID 1332308, PMID 8972579, PMID 8203164

Pathway: Cardiolipin Biosynthesis CL(15:1(9Z)/20:0/15:1(11Z)/20:0) (SMP0011531, PW012389)